Cholesterol metabolism in Candidatus Nitrososphaera gargensis Ga9.2
Subsystem of AGORA 1.03 Candidatus Nitrososphaera gargensis Ga9.2, a genome-scale metabolic model of Candidatus Nitrososphaera gargensis Ga9.2. It holds 4 reactions and 3 genes.

1. Dimethylallyltranstransferase (DMATT), EC 2.5.1.1
   Dimethylallyl diphosphate + Isopentenyl diphosphate -> Geranyl diphosphate + Diphosphate  (cytosol)
   Genes: g.238840.CDS.2499 and g.238840.CDS.2499 and g.238840.CDS.1348 and g.238840.CDS.2499

2. Geranyltranstransferase (GRTT), EC 2.5.1.10
   Geranyl diphosphate + Isopentenyl diphosphate -> Farnesyl diphosphate + Diphosphate  (cytosol)
   Genes: (g.238840.CDS.2499 and g.238840.CDS.1348 and g.238840.CDS.2499 and g.238840.CDS.2499) or g.238840.CDS.2499

3. Farnesyltranstransferase (FRTT), EC 2.5.1.29
   Farnesyl diphosphate + Isopentenyl diphosphate -> 2-trans,6-trans,10-trans-geranylgeranyl diphosphate(3-) + Diphosphate  (cytosol)
   Genes: g.238840.CDS.1348 or g.238840.CDS.2499

4. Farnesyltranstransferase (Trans, Trans, Cis-Geranylgeranyl Diphosphate-Generating) (FT), EC 2.5.1.-
   Farnesyl diphosphate + Isopentenyl diphosphate -> Diphosphate + trans,trans,cis-Geranylgeranyl diphosphate  (cytosol)
   Genes: g.238840.CDS.3275

Genes: g.238840.CDS.2499, g.238840.CDS.1348, g.238840.CDS.3275